Transport, Outer Membrane Porin in an organism or community that the file does not name (part 1 of 2)
Subsystem of iSF1195 (SBRG/bigg_models), a genome-scale metabolic model of an organism or community that the file does not name. It holds 271 reactions and 7 genes.

1. (R)-Propane-1,2-diol transport via diffusion (extracellular to periplasm)
   (R)-Propane-1,2-diol [extracellular] <=> (R)-Propane-1,2-diol [periplasm]
   Genes: SF0289 or SF0926 or SF1823 or SF2299

2. (S)-Propane-1,2-diol transport via diffusion (extracellular to periplasm)
   (S)-Propane-1,2-diol [extracellular] <=> (S)-Propane-1,2-diol [periplasm]
   Genes: SF0289 or SF0926 or SF1823 or SF2299

3. 23cAMP transport via diffusion (extracellular to periplasm)
   2',3'-Cyclic AMP [extracellular] <=> 2',3'-Cyclic AMP [periplasm]
   Genes: SF0289 or SF0926 or SF1823 or SF2299

4. 23cCMP transport via diffusion (extracellular to periplasm)
   2',3'-Cyclic CMP [extracellular] <=> 2',3'-Cyclic CMP [periplasm]
   Genes: SF0289 or SF0926 or SF1823 or SF2299

5. 23cGMP transport via diffusion (extracellular to periplasm)
   2',3'-Cyclic GMP [extracellular] <=> 2',3'-Cyclic GMP [periplasm]
   Genes: SF0289 or SF0926 or SF1823 or SF2299

6. 23cUMP transport via diffusion (extracellular to periplasm)
   2',3'-Cyclic UMP [extracellular] <=> 2',3'-Cyclic UMP [periplasm]
   Genes: SF0289 or SF0926 or SF1823 or SF2299

7. 2,3-diaminopropionate transport via diffusion
   2,3-diaminopropionate [extracellular] <=> 2,3-diaminopropionate [periplasm]
   Genes: SF0289 or SF0926 or SF1823 or SF2299

8. Meso-2,6-Diaminoheptanedioate transport via diffusion (extracellular to periplasm)
   meso-2,6-Diaminoheptanedioate [extracellular] <=> meso-2,6-Diaminoheptanedioate [periplasm]
   Genes: SF0289 or SF0926 or SF1823 or SF2299

9. Dihydroxyphenylacetaldehyde transport via diffusion (extracellular to periplasm)
   3,4-Dihydroxyphenylacetaldehyde [extracellular] <=> 3,4-Dihydroxyphenylacetaldehyde [periplasm]
   Genes: SF0289 or SF0926 or SF1823 or SF2299

10. 3AMP transport via diffusion (extracellular to periplasm)
   3'-AMP [extracellular] <=> 3'-AMP [periplasm]
   Genes: SF0289 or SF0926 or SF1823 or SF2299

11. 3CMP transport via diffusion (extracellular to periplasm)
   3'-cmp [extracellular] <=> 3'-cmp [periplasm]
   Genes: SF0289 or SF0926 or SF1823 or SF2299

12. 3GMP transport via diffusion (extracellular to periplasm)
   3'-GMP [extracellular] <=> 3'-GMP [periplasm]
   Genes: SF0926 or SF1823 or SF2299 or SF0289

13. 3-hydroxypropionate transport via diffusion (extracellular to periplasm)
   3-Hydroxypropanoate [extracellular] <=> 3-Hydroxypropanoate [periplasm]
   Genes: SF1823 or SF0926 or SF2299 or SF0289

14. LalaDgluMdap (tripeptide) transport via diffusion (extracellular to periplasm)
   L-alanine-D-glutamate-meso-2,6-diaminoheptanedioate [extracellular] <=> L-alanine-D-glutamate-meso-2,6-diaminoheptanedioate [periplasm]
   Genes: SF0289 or SF0926 or SF1823 or SF2299

15. 3UMP transport via diffusion (extracellular to periplasm)
   3'-UMP [extracellular] <=> 3'-UMP [periplasm]
   Genes: SF0289 or SF0926 or SF1823 or SF2299

16. 4-hydroxyphenylacetaldehyde transport via diffusion (extracellular to periplasm)
   4-Hydroxyphenylacetaldehyde [extracellular] <=> 4-Hydroxyphenylacetaldehyde [periplasm]
   Genes: SF0289 or SF0926 or SF1823 or SF2299

17. LalaDgluMdapDala (pentapeptide) transport via diffusion (extracellular to periplasm)
   L-alanine-D-glutamate-meso-2,6-diaminoheptanedioate-D-alanine [extracellular] <=> L-alanine-D-glutamate-meso-2,6-diaminoheptanedioate-D-alanine [periplasm]
   Genes: SF0289 or SF0926 or SF1823 or SF2299

18. 5-Dehydro-D-gluconate transport via diffusion (extracellular to periplasm)
   5-Dehydro-D-gluconate [extracellular] <=> 5-Dehydro-D-gluconate [periplasm]
   Genes: SF0289 or SF0926 or SF2299 or SF1823

19. 5-Methylthio-D-ribose transport via proton diffusion (extracellular to periplasm)
   5-Methylthio-D-ribose [extracellular] <=> 5-Methylthio-D-ribose [periplasm]
   Genes: SF1823 or SF0926 or SF2299 or SF0289

20. 4-aminobutyrate transport via diffusion (extracellular to periplasm)
   4-Aminobutanoate [extracellular] <=> 4-Aminobutanoate [periplasm]
   Genes: SF0289 or SF0926 or SF1823 or SF2299

21. Acetoacetate transport via diffusion (extracellular to periplasm)
   Acetoacetate [extracellular] <=> Acetoacetate [periplasm]
   Genes: SF0289 or SF0926 or SF1823 or SF2299

22. Acetaldehyde transport via diffusion (extracellular to periplasm)
   Acetaldehyde [extracellular] <=> Acetaldehyde [periplasm]
   Genes: SF0289 or SF0926 or SF1823 or SF2299

23. N-acetyl-D-galactosamine 1-phosphate transport via diffusion (extracellular to periplasm)
   N-Acetyl-D-galactosamine 1-phosphate [extracellular] <=> N-Acetyl-D-galactosamine 1-phosphate [periplasm]
   Genes: SF0289 or SF0926 or SF1823 or SF2299

24. N-acetyl-D-galactosamine transport via diffusion (extracellular to periplasm)
   N-Acetyl-D-galactosamine [extracellular] <=> N-Acetyl-D-galactosamine [periplasm]
   Genes: SF0289 or SF0926 or SF1823 or SF2299

25. N-acetyl-D-glucosamine 1-phosphate transport via diffusion (extracellular to periplasm)
   N-Acetyl-D-glucosamine 1-phosphate [extracellular] <=> N-Acetyl-D-glucosamine 1-phosphate [periplasm]
   Genes: SF0289 or SF0926 or SF1823 or SF2299

26. N-Acetyl-D-glucosamine transport via diffusion (extracellular to periplasm)
   N-Acetyl-D-glucosamine [extracellular] <=> N-Acetyl-D-glucosamine [periplasm]
   Genes: SF0289 or SF0926 or SF1823 or SF2299

27. N-acetyl-D-mannosamine transport via diffusion (extracellular to periplasm)
   N-Acetyl-D-mannosamine [extracellular] <=> N-Acetyl-D-mannosamine [periplasm]
   Genes: SF0289 or SF0926 or SF1823 or SF2299

28. N-acetylmuramate transport via diffusion (extracellular to periplasm)
   N-Acetylmuramate [extracellular] => N-Acetylmuramate [periplasm]
   Genes: SF0289 or SF0926 or SF1823 or SF2299

29. O-Acetyl-L-serine transport via diffusion (extracellular to periplasm)
   O-Acetyl-L-serine [extracellular] <=> O-Acetyl-L-serine [periplasm]
   Genes: SF1823 or SF2299 or SF0289 or SF0926

30. Acetate transport via diffusion (extracellular to periplasm)
   Acetate [extracellular] <=> Acetate [periplasm]
   Genes: SF0289 or SF0926 or SF1823 or SF2299

31. Adenine transport via diffusion (extracellular to periplasm)
   Adenine [extracellular] <=> Adenine [periplasm]
   Genes: SF0289 or SF0926 or SF1823 or SF2299

32. Agmatine transport via diffusion (extracellular to periplasm)
   Agmatine [extracellular] <=> Agmatine [periplasm]
   Genes: SF0289 or SF0926 or SF1823 or SF2299

33. Alpha-ketoglutarate transport via diffusion (extracellular to periplasm)
   2-Oxoglutarate [extracellular] <=> 2-Oxoglutarate [periplasm]
   Genes: SF0289 or SF0926 or SF1823 or SF2299

34. D-alanyl-D-alanine (DalaDala) transport via diffusion (extracellular to periplasm)
   D-Alanyl-D-alanine [extracellular] <=> D-Alanyl-D-alanine [periplasm]
   Genes: SF0289 or SF0926 or SF1823 or SF2299

35. L-alanine transport via diffusion (extracellular to periplasm)
   L-Alanine [extracellular] <=> L-Alanine [periplasm]
   Genes: SF0289 or SF0926 or SF1823 or SF2299

36. Allantoin transport via diffusion (extracellular to periplasm)
   Allantoin [extracellular] <=> Allantoin [periplasm]
   Genes: SF0289 or SF0926 or SF1823 or SF2299

37. Allose transport via diffusion (extracellular to periplasm)
   D-Allose [extracellular] <=> D-Allose [periplasm]
   Genes: SF0289 or SF0926 or SF1823 or SF2299

38. AMP transport via diffusion (extracellular to periplasm)
   AMP [extracellular] <=> AMP [periplasm]
   Genes: SF2299 or SF0926 or SF1823 or SF0289

39. GlcNAc-anhMurNAc transport via diffusion (extracellular to periplasm)
   N-Acetyl-D-glucosamine(anhydrous)N-Acetylmuramic acid [extracellular] <=> N-Acetyl-D-glucosamine(anhydrous)N-Acetylmuramic acid [periplasm]
   Genes: SF0289 or SF0926 or SF1823 or SF2299

40. Arbutin transport via diffusion (extracellular to periplasm)
   Arbutin [extracellular] => Arbutin [periplasm]
   Genes: SF2299 or SF1823 or SF0289 or SF0926

41. L-arabinose transport via diffusion (extracellular to periplasm)
   L-Arabinose [extracellular] <=> L-Arabinose [periplasm]
   Genes: SF0289 or SF0926 or SF1823 or SF2299

42. L-arginine transport via diffusion (extracellular to periplasm)
   L-Arginine [extracellular] <=> L-Arginine [periplasm]
   Genes: SF0289 or SF0926 or SF1823 or SF2299

43. L-ascorbate transport via diffusion (extracellular to periplasm)
   L-Ascorbate [extracellular] <=> L-Ascorbate [periplasm]
   Genes: SF0289 or SF0926 or SF1823 or SF2299

44. L-asparagine transport via diffusion (extracellular to periplasm)
   L-Asparagine [extracellular] <=> L-Asparagine [periplasm]
   Genes: SF0289 or SF0926 or SF1823 or SF2299

45. Arsenite transport via diffusion (extracellular to periplasm)
   arsenite [extracellular] <=> arsenite [periplasm]
   Genes: SF0289 or SF0926 or SF1823 or SF2299

46. L-aspartate transport via diffusion (extracellular to periplasm)
   L-Aspartate [extracellular] <=> L-Aspartate [periplasm]
   Genes: SF0289 or SF0926 or SF1823 or SF2299

47. Beta-alanine transport via diffusion (extracellular to periplasm)
   beta-Alanine [extracellular] <=> beta-Alanine [periplasm]
   Genes: SF0289 or SF0926 or SF1823 or SF2299

48. Biotin transport via diffusion (extracellular to periplasm)
   Biotin [extracellular] <=> Biotin [periplasm]
   Genes: SF2299 or SF1823 or SF0289 or SF0926

49. Butanesulfonate transport via diffusion (extracellular to periplasm)
   butanesulfonate [extracellular] <=> butanesulfonate [periplasm]
   Genes: SF0289 or SF0926 or SF1823 or SF2299

50. Butyrate transport via diffusion (extracellular to periplasm)
   Butyrate (n-C4:0) [extracellular] <=> Butyrate (n-C4:0) [periplasm]
   Genes: SF0289 or SF0926 or SF1823 or SF2299

51. Calcium (Ca+2) transport via diffusion (extracellular to periplasm), EC 3.6.3.8
   Calcium [extracellular] <=> Calcium [periplasm]
   Genes: SF0289 or SF0926 or SF1823 or SF2299

52. Cadmium (Cd+2) transport via diffusion (extracellular to periplasm)
   Cadmium [extracellular] <=> Cadmium [periplasm]
   Genes: SF0289 or SF0926 or SF1823 or SF2299

53. L-Cysteinylglycine transport via diffusion (extracellular to periplasm)
   Cys-Gly [extracellular] <=> Cys-Gly [periplasm]
   Genes: SF0289 or SF0926 or SF1823 or SF2299

54. Choline transport via diffusion (extracellular to periplasm)
   Choline [extracellular] <=> Choline [periplasm]
   Genes: SF0289 or SF0926 or SF1823 or SF2299

55. Chitobiose transport via diffusion (extracellular to periplasm)
   N,N'-diacetylchitobiose [extracellular] <=> N,N'-diacetylchitobiose [periplasm]
   Genes: SF2299 or SF0926 or SF1823 or SF0289

56. Citrate transport via diffusion (extracellular to periplasm)
   Citrate [extracellular] <=> Citrate [periplasm]
   Genes: SF0289 or SF0926 or SF1823 or SF2299

57. Chloride (Cl-1) transport via diffusion (extracellular to periplasm)
   Chloride [extracellular] <=> Chloride [periplasm]
   Genes: SF0289 or SF0926 or SF1823 or SF2299

58. CMP transport via diffusion (extracellular to periplasm)
   CMP [extracellular] <=> CMP [periplasm]
   Genes: SF0289 or SF0926 or SF1823 or SF2299

59. Chloramphenicol transport via diffusion (extracellular to periplasm)
   Chloramphenicol [extracellular] <=> Chloramphenicol [periplasm]
   Genes: SF1823 or SF2299 or SF0926 or SF0289

60. CO2 transport via diffusion (extracellular to periplasm)
   CO2 [extracellular] <=> CO2 [periplasm]
   Genes: SF0289 or SF0926 or SF1823 or SF2299

61. Cobalt (Co+2) transport via diffusion (extracellular to periplasm)
   Co2+ [extracellular] <=> Co2+ [periplasm]
   Genes: SF0289 or SF0926 or SF1823 or SF2299

62. D-carnitine transport via diffusion (extracellular to periplasm)
   D-Carnitine [extracellular] <=> D-Carnitine [periplasm]
   Genes: SF1823 or SF2299 or SF0926 or SF0289

63. L-carnitine transport via diffusion (extracellular to periplasm)
   L-Carnitine [extracellular] <=> L-Carnitine [periplasm]
   Genes: SF0289 or SF0926 or SF1823 or SF2299

64. Cytosine transport via diffusion (extracellular to periplasm)
   Cytosine [extracellular] <=> Cytosine [periplasm]
   Genes: SF0289 or SF0926 or SF1823 or SF2299

65. Copper (Cu+2) transport via diffusion (extracellular to periplasm)
   Cu2+ [extracellular] <=> Cu2+ [periplasm]
   Genes: SF2299 or SF0289 or SF0926 or SF1823

66. Copper (Cu+1) transport via diffusion (extracellular to periplasm)
   Cu+ [extracellular] <=> Cu+ [periplasm]
   Genes: SF0289 or SF0926 or SF1823 or SF2299

67. Cyanide transport via diffusion (extracellular to periplasm)
   Hydrogen cyanide [extracellular] <=> Hydrogen cyanide [periplasm]
   Genes: SF0289 or SF0926 or SF1823 or SF2299

68. Cyanate transport via diffusion (extracellular to periplasm)
   Cyanate [extracellular] <=> Cyanate [periplasm]
   Genes: SF0289 or SF0926 or SF1823 or SF2299

69. D-cysteine transport via diffusion (extracellular to periplasm)
   D-Cysteine [extracellular] <=> D-Cysteine [periplasm]
   Genes: SF0289 or SF0926 or SF1823 or SF2299

70. L-cysteine transport via diffusion (extracellular to periplasm)
   L-Cysteine [extracellular] <=> L-Cysteine [periplasm]
   Genes: SF0289 or SF0926 or SF1823 or SF2299

71. Cytidine transport via diffusion (extracellular to periplasm)
   Cytidine [extracellular] <=> Cytidine [periplasm]
   Genes: SF0289 or SF0926 or SF1823 or SF2299

72. D-LACtex
   D-Lactate [extracellular] <=> D-Lactate [periplasm]
   Genes: SF0289 or SF0926 or SF1823 or SF2299

73. D-Alanine transport via diffusion (extracellular to periplasm)
   D-Alanine [extracellular] <=> D-Alanine [periplasm]
   Genes: SF0289 or SF0926 or SF1823 or SF2299

74. DAMP transport via diffusion (extracellular to periplasm)
   dAMP [extracellular] <=> dAMP [periplasm]
   Genes: SF0289 or SF0926 or SF1823 or SF2299

75. 1,5-Diaminopentane transport via diffusion (extracellular to periplasm)
   1,5-Diaminopentane [extracellular] <=> 1,5-Diaminopentane [periplasm]
   Genes: SF0289 or SF0926 or SF1823 or SF2299

76. Decanoate transport via diffusion (extracellular to periplasm)
   Decanoate (n-C10:0) [extracellular] <=> Decanoate (n-C10:0) [periplasm]
   Genes: SF0289 or SF0926 or SF1823 or SF2299

77. DCMP transport via diffusion (extracellular to periplasm)
   dCMP [extracellular] <=> dCMP [periplasm]
   Genes: SF0289 or SF0926 or SF1823 or SF2299

78. 2-dehydro-3-deoxy-D-gluconate transport via diffusion (extracellular to periplasm)
   2-Dehydro-3-deoxy-D-gluconate [extracellular] <=> 2-Dehydro-3-deoxy-D-gluconate [periplasm]
   Genes: SF0926 or SF1823 or SF2299 or SF0289

79. DGMP transport via diffusion (extracellular to periplasm)
   dGMP [extracellular] <=> dGMP [periplasm]
   Genes: SF0289 or SF0926 or SF1823 or SF2299

80. Deoxyguanosine transport via diffusion (extracellular to periplasm)
   Deoxyguanosine [extracellular] <=> Deoxyguanosine [periplasm]
   Genes: SF0289 or SF0926 or SF1823 or SF2299

81. Dihydroxyacetone transport via diffusion (extracellular to periplasm)
   Dihydroxyacetone [extracellular] <=> Dihydroxyacetone [periplasm]
   Genes: SF0289 or SF0926 or SF1823 or SF2299

82. DIMP transport via diffusion (extracellular to periplasm)
   dIMP [extracellular] <=> dIMP [periplasm]
   Genes: SF0289 or SF0926 or SF1823 or SF2299

83. Deoxyinosine transport via diffusion (extracellular to periplasm)
   Deoxyinosine [extracellular] <=> Deoxyinosine [periplasm]
   Genes: SF0289 or SF0926 or SF1823 or SF2299

84. Dimethyl sulfoxide transport via diffusion (extracellular to periplasm)
   Dimethyl sulfoxide [extracellular] <=> Dimethyl sulfoxide [periplasm]
   Genes: SF0289 or SF0926 or SF1823 or SF2299

85. Dimethyl sulfide transport via diffusion (extracellular to periplasm)
   Dimethyl sulfide [extracellular] <=> Dimethyl sulfide [periplasm]
   Genes: SF0289 or SF0926 or SF1823 or SF2299

86. Dopamine transport via diffusion (extracellular to periplasm)
   Dopamine [extracellular] <=> Dopamine [periplasm]
   Genes: SF0289 or SF0926 or SF1823 or SF2299

87. Doxorubicin transport via diffusion (extracellular to periplasm)
   doxorubicin [extracellular] <=> doxorubicin [periplasm]
   Genes: SF1823 or SF2299 or SF0926 or SF0289

88. D-serine transport via diffusion (extracellular to periplasm)
   D-Serine [extracellular] <=> D-Serine [periplasm]
   Genes: SF0289 or SF0926 or SF1823 or SF2299

89. DTMP transport via diffusion (extracellular to periplasm)
   dTMP [extracellular] <=> dTMP [periplasm]
   Genes: SF0289 or SF0926 or SF1823 or SF2299

90. DUMP transport via diffusion (extracellular to periplasm)
   dUMP [extracellular] <=> dUMP [periplasm]
   Genes: SF0289 or SF0926 or SF1823 or SF2299

91. Ethanolamine transport via diffusion (extracellular)
   Ethanolamine [extracellular] <=> Ethanolamine [periplasm]
   Genes: SF0289 or SF0926 or SF1823 or SF2299

92. Ethanesulfonate transport via diffusion (extracellular to periplasm)
   ethanesulfonate [extracellular] <=> ethanesulfonate [periplasm]
   Genes: SF0289 or SF0926 or SF1823 or SF2299

93. Ethanol transport via diffusion (extracellular to periplasm)
   Ethanol [extracellular] <=> Ethanol [periplasm]
   Genes: SF0289 or SF0926 or SF1823 or SF2299

94. Fructose 6-phosphate transport via diffusion (extracellular to periplasm)
   D-Fructose 6-phosphate [extracellular] <=> D-Fructose 6-phosphate [periplasm]
   Genes: SF0289 or SF0926 or SF1823 or SF2299

95. Formaldehyde transport via diffusion (extracellular to periplasm)
   Formaldehyde [extracellular] <=> Formaldehyde [periplasm]
   Genes: SF0289 or SF0926 or SF1823 or SF2299

96. Iron (II) transport via diffusion (extracellular to periplasm)
   Fe2+ [extracellular] <=> Fe2+ [periplasm]
   Genes: SF0289 or SF0926 or SF1823 or SF2299

97. Iron (III) transport via diffusion (extracellular to periplasm)
   Fe3+ [extracellular] <=> Fe3+ [periplasm]
   Genes: SF0289 or SF0926 or SF1823 or SF2299

98. Formate transport via diffusion (extracellular to periplasm)
   Formate [extracellular] <=> Formate [periplasm]
   Genes: SF0289 or SF0926 or SF1823 or SF2299

99. Fructoselysine transporter via diffusion (extracellular)
   fructoselysine [extracellular] <=> fructoselysine [periplasm]
   Genes: SF0289 or SF0926 or SF1823 or SF2299

100. D-fructuronate transport via diffusion (extracellular)
   D-Fructuronate [extracellular] <=> D-Fructuronate [periplasm]
   Genes: SF0289 or SF0926 or SF1823 or SF2299

101. D-fructose transport via diffusion (extracellular to periplasm)
   D-Fructose [extracellular] <=> D-Fructose [periplasm]
   Genes: SF0289 or SF0926 or SF1823 or SF2299

102. L-fucose transport via diffusion (extracellular to periplasm)
   L-Fucose [extracellular] <=> L-Fucose [periplasm]
   Genes: SF0289 or SF0926 or SF1823 or SF2299

103. Fumarate transport via diffusion (extracellular to periplasm)
   Fumarate [extracellular] <=> Fumarate [periplasm]
   Genes: SF0289 or SF0926 or SF1823 or SF2299

104. Fusidic acid transport via diffusion (extracellular to periplasm)
   fusidic acid [extracellular] <=> fusidic acid [periplasm]
   Genes: SF1823 or SF2299 or SF0926 or SF0289

105. D-glucose 1-phosphate transport via diffusion
   D-Glucose 1-phosphate [extracellular] <=> D-Glucose 1-phosphate [periplasm]
   Genes: SF0289 or SF0926 or SF1823 or SF2299

106. Glycero-3-phosphocholine transport via diffusion (extracellular to periplasm)
   sn-Glycero-3-phosphocholine [extracellular] <=> sn-Glycero-3-phosphocholine [periplasm]
   Genes: SF0289 or SF0926 or SF1823 or SF2299

107. Glycero-3-phosphoethanolamine transport via diffusion (extracellular to periplasm)
   sn-Glycero-3-phosphoethanolamine [extracellular] <=> sn-Glycero-3-phosphoethanolamine [periplasm]
   Genes: SF0926 or SF1823 or SF2299 or SF0289

108. Glycerophoglycerol transport via diffusion (extracellular to periplasm)
   Glycerophosphoglycerol [extracellular] <=> Glycerophosphoglycerol [periplasm]
   Genes: SF0289 or SF0926 or SF1823 or SF2299

109. Glycero-3-phospho-1-inositol transport via diffusion (extracellular to periplasm)
   sn-Glycero-3-phospho-1-inositol [extracellular] <=> sn-Glycero-3-phospho-1-inositol [periplasm]
   Genes: SF0289 or SF0926 or SF1823 or SF2299

110. Glycerophosphserine transport via diffusion (extracellular to periplasm)
   Glycerophosphoserine [extracellular] <=> Glycerophosphoserine [periplasm]
   Genes: SF0289 or SF0926 or SF1823 or SF2299

111. Glucose 6-phosphate transport via diffusion (extracellular to periplasm)
   D-Glucose 6-phosphate [extracellular] <=> D-Glucose 6-phosphate [periplasm]
   Genes: SF0289 or SF0926 or SF1823 or SF2299

112. D-galactose 1-phosphate transport via diffusion (extracellular to periplasm)
   alpha-D-Galactose 1-phosphate [extracellular] <=> alpha-D-Galactose 1-phosphate [periplasm]
   Genes: SF0289 or SF0926 or SF1823 or SF2299

113. Beta D-galactose transport via diffusion (extracellular to periplasm)
   beta D-Galactose [extracellular] <=> beta D-Galactose [periplasm]
   Genes: SF0289 or SF0926 or SF1823 or SF2299

114. L-galactonate transport via diffusion (extracellular to periplasm)
   L-Galactonate [extracellular] <=> L-Galactonate [periplasm]
   Genes: SF2299 or SF1823 or SF0926 or SF0289

115. D-galactonate transport via diffusion (extracellular to periplasm)
   D-Galactonate [extracellular] <=> D-Galactonate [periplasm]
   Genes: SF0289 or SF0926 or SF1823 or SF2299

116. D-galactarte transport via diffusion (extracellular to periplasm)
   D-Galactarate [extracellular] <=> D-Galactarate [periplasm]
   Genes: SF0289 or SF0926 or SF1823 or SF2299

117. Galactitol transport via diffusion (extracellular to periplasm)
   Galactitol [extracellular] <=> Galactitol [periplasm]
   Genes: SF0289 or SF0926 or SF1823 or SF2299

118. D-galacturonate transport via diffusion (extracellular to periplasm)
   D-Galacturonate [extracellular] <=> D-Galacturonate [periplasm]
   Genes: SF0289 or SF0926 or SF1823 or SF2299

119. D-galactose transport via diffusion (extracellular to periplasm)
   D-Galactose [extracellular] <=> D-Galactose [periplasm]
   Genes: SF0289 or SF0926 or SF1823 or SF2299

120. D-glucosamine 6-phosphate transport via diffusion (extracellular to periplasm)
   D-Glucosamine 6-phosphate [extracellular] <=> D-Glucosamine 6-phosphate [periplasm]
   Genes: SF0289 or SF0926 or SF1823 or SF2299

121. D-glucosamine transport via diffusion (extracellular to periplasm)
   D-Glucosamine [extracellular] <=> D-Glucosamine [periplasm]
   Genes: SF0289 or SF0926 or SF1823 or SF2299

122. Gamma-butyrobetaine transport via diffusion (extracellular to periplasm)
   gamma-butyrobetaine [extracellular] <=> gamma-butyrobetaine [periplasm]
   Genes: SF0289 or SF0926 or SF1823 or SF2299

123. GDP transport via diffusion (extracellular to periplasm)
   GDP [extracellular] <=> GDP [periplasm]
   Genes: SF1823 or SF2299 or SF0926 or SF0289

124. D-gluconate transport via diffusion (extracellular to periplasm)
   D-Gluconate [extracellular] <=> D-Gluconate [periplasm]
   Genes: SF0289 or SF0926 or SF1823 or SF2299

125. D-glucarate transport via diffusion (extracellular to periplasm)
   D-Glucarate [extracellular] <=> D-Glucarate [periplasm]
   Genes: SF0289 or SF0926 or SF1823 or SF2299

126. D-glucuronate 1-phosphate transport via diffusion (extracellular to periplasm)
   D-Glucuronate 1-phosphate [extracellular] <=> D-Glucuronate 1-phosphate [periplasm]
   Genes: SF0289 or SF0926 or SF1823 or SF2299

127. D-glucuronat transport via diffusion (extracellular to periplasm)
   D-Glucuronate [extracellular] <=> D-Glucuronate [periplasm]
   Genes: SF0289 or SF0926 or SF1823 or SF2299

128. Glucose transport via diffusion (extracellular to periplasm)
   D-Glucose [extracellular] <=> D-Glucose [periplasm]
   Genes: SF0289 or SF0926 or SF1823 or SF2299

129. L-glutamine transport via diffusion (extracellular to periplasm)
   L-Glutamine [extracellular] <=> L-Glutamine [periplasm]
   Genes: SF0289 or SF0926 or SF1823 or SF2299

130. L-glutamate transport via diffusion (extracellular to periplasm)
   L-Glutamate [extracellular] <=> L-Glutamate [periplasm]
   Genes: SF0289 or SF0926 or SF1823 or SF2299

131. Glyceraldehyde transport via diffusion (extracellular to periplasm)
   D-Glyceraldehyde [extracellular] <=> D-Glyceraldehyde [periplasm]
   Genes: SF0289 or SF0926 or SF1823 or SF2299

132. Glycine betaine transport via diffusion (extracellular to periplasm)
   Glycine betaine [extracellular] <=> Glycine betaine [periplasm]
   Genes: SF0289 or SF0926 or SF1823 or SF2299

133. Glycerol-2-phosphate transport via diffusion (extracellular to periplasm)
   Glycerol 2-phosphate [extracellular] <=> Glycerol 2-phosphate [periplasm]
   Genes: SF2299 or SF0289 or SF0926 or SF1823